One subsystem of MegaModel for ASV10516 from 3 GCFs (ModelSEED/ProjectNotebooks), a genome-scale metabolic model of an organism or community that the file does not name: 4 reactions and 12 genes.
The model file names no subsystems; reactions are grouped by the subsystem or pathway that their identifiers have in BiGG, VMH, KEGG or MetaCyc, so a group may be only a fragment of its pathway.

- 2-Methylprop-2-enoyl-CoA + Water -> (S)-3-Hydroxyisobutyryl-CoA in the cytosol. 3-hydroxyacyl-CoA dehydratase (3-hydroxyisobutyryl-CoA) (EC 4.2.1.17), encoded by CVAR_RS03165 or CVAR_RS10145 or CVAR_RS03745 or CVAR_RS13245. MetaNetX MNXR32870.
- (2S,3S)-3-hydroxy-2-methylbutanoyl-CoA(4-) + Nicotinamide adenine dinucleotide <-> 2-methylacetoacetyl-CoA(4-) + proton + Nicotinamide adenine dinucleotide - reduced in the cytosol. 3-hydroxyacyl-CoA dehydrogenase (2-Methylacetoacetyl-CoA) (EC 1.1.1.35), encoded by CVAR_RS01535 and (CVAR_RS01535 or CVAR_RS05530 or CVAR_RS05575). MetaNetX MNXR2909.
- 2-methylacetoacetyl-CoA(4-) + Coenzyme A -> Acetyl-CoA + Propanoyl-CoA in the cytosol. 2-Methylacetyl-CoA thiolase (EC 2.3.1.16), encoded by CVAR_RS05100 or CVAR_RS10905 or CVAR_RS06580 or CVAR_RS01540 or CVAR_RS15270. MetaNetX MNXR342.
- 4-methyl-2-oxopentanoate + Coenzyme A + Nicotinamide adenine dinucleotide <-> Carbon dioxide + Isovaleryl-CoA + Nicotinamide adenine dinucleotide - reduced in the cytosol. 2-oxoisovalerate dehydrogenase (acylating; 4-methyl-2-oxopentaoate) (EC 1.2.1.25), no gene assigned. MetaNetX MNXR3955.

Genes: CVAR_RS03165, CVAR_RS10145, CVAR_RS03745, CVAR_RS13245, CVAR_RS01535, CVAR_RS05530, CVAR_RS05575, CVAR_RS05100, CVAR_RS10905, CVAR_RS06580, CVAR_RS01540, CVAR_RS15270

Subsystem: Valine, leucine and isoleucine degradation